EMBL GEMs Anaerosporobacter mobilis DSM 15930: Murein Biosynthesis
Organism: Anaerosporobacter mobilis DSM 15930
11 reactions and 5 genes.
The model file names no subsystems; reactions are grouped by the subsystem or pathway that their identifiers have in BiGG, VMH, KEGG or MetaCyc, so a group may be only a fragment of its pathway.

1. N-Acetylneuraminate pyruvate-lyase (ACNPLYS), EC 2.5.1.56
   N-Acetyl-D-mannosamine + H2O + Phosphoenolpyruvate -> N-Acetylneuraminate + Phosphate  (cytosol)
   Genes: WP_073289523.1

2. Murein D,D-carboxypeptidase (murein5p3p) (periplasm) (MDDCP5pp), EC 3.4.16.4
   H2O + Two linked disacharide pentapeptide and tripeptide murein units (uncrosslinked, middle of chain) -> D-Alanine + Two linked disacharide tetrapeptide and tripeptide murein units (uncrosslinked, middle of chain)  (periplasm)
   Genes: WP_073283578.1

3. Murein polymerizing transglycosylase (MPTG)
   2 Undecaprenyl-diphospho-N-acetylmuramoyl-(N-acetylglucosamine)-L-ala-D-glu-meso-2,6-diaminopimeloyl-D-ala-D-ala [cytosol] -> 2 H+ [cytosol] + 2 Undecaprenyl diphosphate [cytosol] + Two linked disacharide pentapeptide murein units (uncrosslinked, middle of chain) [periplasm]
   Genes: WP_073282016.1 or WP_084139050.1

4. Murein crosslinking transpeptidase 1A:(A2pm->D-ala) (periplasm) (MCTP1App)
   Two linked disacharide pentapeptide murein units (uncrosslinked, middle of chain) -> D-Alanine + Two disacharide linked murein units, pentapeptide crosslinked tetrapeptide (A2pm->D-ala) (middle of chain)  (periplasm)
   Genes: WP_084139047.1 or WP_084139050.1

5. Murein D,D-carboxypeptidase (murein5px4p) (periplasm) (MDDCP1pp), EC 3.4.16.4
   H2O + Two disacharide linked murein units, pentapeptide crosslinked tetrapeptide (A2pm->D-ala) (middle of chain) -> D-Alanine + Two disacharide linked murein units, tetrapeptide corsslinked tetrapeptide (A2pm->D-ala) (middle of chain)  (periplasm)
   Genes: WP_073283578.1

6. Murein crosslinking transpeptidase 1B:(A2pm->A2pm) (periplasm) (MCTP1Bpp)
   Two linked disacharide pentapeptide murein units (uncrosslinked, middle of chain) -> D-Alanyl-D-alanine + Two disacharide linked murein units, pentapeptide corsslinked tripeptide (A2pm->A2pm) (middle of chain)  (periplasm)
   Genes: WP_084139047.1 or WP_084139050.1

7. Murein D,D-carboxypeptidase (murein5p5p) (periplasm) (MDDCP3pp), EC 3.4.16.4
   H2O + Two linked disacharide pentapeptide murein units (uncrosslinked, middle of chain) -> D-Alanine + Two linked disacharide pentapeptide and tetrapeptide murein units (uncrosslinked, middle of chain)  (periplasm)
   Genes: WP_073283578.1

8. Murein D,D-carboxypeptidase (murein5p4p) (periplasm) (MDDCP4pp), EC 3.4.16.4
   H2O + Two linked disacharide pentapeptide and tetrapeptide murein units (uncrosslinked, middle of chain) -> D-Alanine + Two linked disacharide tetrapeptide murein units (uncrosslinked, middle of chain)  (periplasm)
   Genes: WP_073283578.1

9. Murein polymerizing transglycosylase 2 (three linked units) (MPTG2)
   Undecaprenyl-diphospho-N-acetylmuramoyl-(N-acetylglucosamine)-L-ala-D-glu-meso-2,6-diaminopimeloyl-D-ala-D-ala [cytosol] + Two linked disacharide pentapeptide murein units (uncrosslinked, middle of chain) [periplasm] -> H+ [cytosol] + Undecaprenyl diphosphate [cytosol] + Three linked disacharide pentapeptide murein units (uncrosslinked, middle of chain) [periplasm]
   Genes: WP_084139050.1

10. Murein crosslinking transpeptidase 1A:(A2pm->D-ala) (periplasm) (MCTP2App)
   Three linked disacharide pentapeptide murein units (uncrosslinked, middle of chain) -> 2 D-Alanine + Three disacharide linked murein units (pentapeptide crosslinked tetrapeptide (A2pm->D-ala) tetrapeptide corsslinked tetrapeptide (A2pm->D-ala)) (middle of chain)  (periplasm)
   Genes: WP_084139047.1 or WP_084139050.1

11. Murein D,D-carboxypeptidase (murein5px4px4p) (periplasm) (MDDCP2pp), EC 3.4.16.4
   H2O + Three disacharide linked murein units (pentapeptide crosslinked tetrapeptide (A2pm->D-ala) tetrapeptide corsslinked tetrapeptide (A2pm->D-ala)) (middle of chain) -> D-Alanine + Three disacharide linked murein units (tetrapeptide crosslinked tetrapeptide (A2pm->D-ala) & tetrapeptide corsslinked tetrapeptide (A2pm->D-ala)) (middle of chain)  (periplasm)
   Genes: WP_073283578.1

Genes: WP_073289523.1, WP_084139047.1, WP_084139050.1, WP_073283578.1, WP_073282016.1